One subsystem of Path2Models BMID000000141710, a genome-scale metabolic model of Burkholderia phymatum (strain DSM 17167 / STM815): 3 reactions and 4 genes.
The model assigns no subsystems; reactions are grouped by the KEGG pathway of their KEGG reaction, so a group may be only a fragment of its pathway. Arrows are two-way because the pipeline did not curate directions.

1. L-Valine:2-oxoglutarate aminotransferase, EC 2.6.1.42, 2.6.1.6
   3-methyl-2-oxobutanoate + L-glutamate <-> L-valine zwitterion + 2-oxoglutarate  (intracellular)
   Genes: Bphy_0456 or Bphy_0930 or Bphy_3953 or MetaCyc_GI4Z_462_MONOMER

2. L-Isoleucine:2-oxoglutarate aminotransferase, EC 2.6.1.42, 2.6.1.67
   2-oxoglutarate + L-isoleucine zwitterion <-> (S)-3-methyl-2-oxovalerate + L-glutamate  (intracellular)
   Genes: Bphy_0456 or Bphy_3953 or MetaCyc_GI4Z_462_MONOMER

3. L-Leucine:2-oxoglutarate aminotransferase, EC 2.6.1.42, 2.6.1.6, 2.6.1.67
   4-methyl-2-oxopentanoate + L-glutamate <-> L-leucine zwitterion + 2-oxoglutarate  (intracellular)
   Genes: Bphy_0456 or Bphy_3953 or MetaCyc_GI4Z_462_MONOMER

Genes: Bphy_0456, Bphy_0930, Bphy_3953, MetaCyc_GI4Z_462_MONOMER

Subsystem: Glucosinolate biosynthesis